ethanolamine utilization in an organism or community that the file does not name
Subsystem of Caccovivens_sp944383685_corn_gapFilled_adapted (ParkinsonLab/Chicken_microbiome), a genome-scale metabolic model of an organism or community that the file does not name. It holds 3 reactions and 4 genes.

1. acetyl-CoA:phosphate acetyltransferase, EC 2.3.1.8
   Phosphate + Acetyl-CoA <=> CoA + Acetylphosphate  (cytosol)
   Genes: k141_80_13549_14523
   KEGG R00230; MetaNetX MNXR103319

2. ATP:acetate phosphotransferase, EC 2.7.2.1
   ATP + Acetate <=> ADP + Acetylphosphate  (cytosol)
   Genes: k141_80_14550_15740
   KEGG R00315; MetaNetX MNXR95269

3. Propane-1,3-diol:NAD+ 1-oxidoreductase, EC 1.1.1.202
   H+ + NADH + Propanal <=> NAD + Optal  (cytosol)
   Genes: k141_106_5842_6987 or k141_49_4392_3259
   KEGG R02377; MetaNetX MNXR95727